One subsystem of Lcrispatus_draftGEM_v4 (V-Varga/Vaginomics__GEMs_MCMM), a genome-scale metabolic model of an organism or community that the file does not name: 12 reactions and 23 genes.

1. ATP pyruvate water phosphotransferase, EC 2.7.9.2
   H2O + ATP + Pyruvate ⇌ Orthophosphate + AMP + Phosphoenolpyruvate  (system)
   Genes: LCRIS_01560 or Lcrispatus_WP_158182063.1
   Rhea 11367; KEGG R00199
   Note: Included by getKEGGModelForOrganism (without HMMs)

2. phosphate oxaloacetate carboxy lyase adding phosphate phosphoenolpyruvate forming, EC 4.1.1.31
   Orthophosphate + Oxaloacetate ⇌ H2O + CO2 + Phosphoenolpyruvate  (system)
   Genes: LCRIS_01981 or Lcrispatus_WP_089150033.1
   KEGG R00345
   Note: Included by getKEGGModelForOrganism (without HMMs)

3. ATP pyruvate phosphate phosphotransferase, EC 2.7.9.1
   ATP + Orthophosphate + Pyruvate ⇌ Diphosphate + AMP + Phosphoenolpyruvate  (system)
   Genes: Lcrispatus_WP_005718607.1
   Rhea 10759; KEGG R00206
   Note: Included by getKEGGModelForOrganism (using HMMs)

4. acetyl CoA phosphate acetyltransferase, EC 2.3.1.8
   Orthophosphate + Acetyl_CoA ⇌ CoA + Acetyl_phosphate  (system)
   Genes: LCRIS_00713 or Lcrispatus_WP_013086075.1
   Rhea 19524; KEGG R00230
   Note: Included by getKEGGModelForOrganism (without HMMs)

5. ATP acetate phosphotransferase, EC 2.7.2.1, 2.7.2.15
   ATP + Acetate ⇌ ADP + Acetyl_phosphate  (system)
   Genes: LCRIS_00746 or LCRIS_01389 or LCRIS_01899 or Lcrispatus_WP_005722775.1 or Lcrispatus_WP_013086997.1 or Lcrispatus_WP_061204823.1
   Rhea 11355; KEGG R00315
   Note: Included by getKEGGModelForOrganism (without HMMs)

6. acetyl CoA acetyl CoA C acetyltransferase, EC 2.3.1.16, 2.3.1.9
   2 Acetyl_CoA ⇌ CoA + Acetoacetyl_CoA  (system)
   Genes: LCRIS_00630 or Lcrispatus_WP_158181763.1
   Rhea 21039; KEGG R00238
   Note: Included by getKEGGModelForOrganism (without HMMs)

7. Formate tetrahydrofolate ligase ADP forming, EC 6.3.4.3
   ATP + Formate + Tetrahydrofolate ⇌ ADP + Orthophosphate + 10_Formyltetrahydrofolate  (system)
   Genes: LCRIS_01127 or Lcrispatus_WP_158181899.1
   Rhea 20224; KEGG R00943
   Note: Included by getKEGGModelForOrganism (without HMMs)

8. 5 10 Methenyltetrahydrofolate 5 hydrolase decyclizing, EC 3.5.4.9
   H2O + 5 10 Methenyltetrahydrofolate ⇌ H + 10_Formyltetrahydrofolate  (system)
   Genes: LCRIS_01341 or Lcrispatus_WP_158181994.1
   Rhea 23703; KEGG R01655
   Note: Included by getKEGGModelForOrganism (without HMMs)

9. S malate hydro lyase fumarate forming, EC 4.2.1.2
   S Malate ⇌ H2O + Fumarate  (system)
   Genes: LCRIS_00961 or Lcrispatus_WP_005722356.1
   Rhea 12463; KEGG R01082
   Note: Included by getKEGGModelForOrganism (without HMMs)

10. succinate ferricytochrome c oxidoreductase, EC 1.3.2.4
   Succinate + 2 Ferricytochrome_c ⇌ Fumarate + 2 Ferrocytochrome_c  (system)
   Genes: Lcrispatus_WP_005720301.1
   KEGG R13137
   Note: Included by getKEGGModelForOrganism (using HMMs)

11. 5 10 methylenetetrahydrofolate NADP oxidoreductase, EC 1.5.1.5
   NADP + 5 10 Methylenetetrahydrofolate ⇌ NADPH + 5 10 Methenyltetrahydrofolate  (system)
   Genes: LCRIS_01341 or Lcrispatus_WP_158181994.1
   Rhea 22815; KEGG R01220
   Note: Included by getKEGGModelForOrganism (without HMMs)

12. 3 hydroxypropionate NADP oxidoreductase, EC 1.1.1.298, 1.1.1.-
   NADP + 3_Hydroxypropanoate ⇌ NADPH + H + 3_Oxopropanoate  (system)
   Genes: Lcrispatus_WP_013086283.1
   KEGG R09289
   Note: Included by getKEGGModelForOrganism (using HMMs)

Genes: LCRIS_01560, Lcrispatus_WP_158182063.1, LCRIS_00713, Lcrispatus_WP_013086075.1, LCRIS_00630, Lcrispatus_WP_158181763.1, LCRIS_00746, LCRIS_01389, LCRIS_01899, Lcrispatus_WP_005722775.1, Lcrispatus_WP_013086997.1, Lcrispatus_WP_061204823.1, LCRIS_01981, Lcrispatus_WP_089150033.1, LCRIS_01127, Lcrispatus_WP_158181899.1, LCRIS_00961, Lcrispatus_WP_005722356.1, LCRIS_01341, Lcrispatus_WP_158181994.1, Lcrispatus_WP_005718607.1, Lcrispatus_WP_013086283.1, Lcrispatus_WP_005720301.1

Subsystem: Carbon fixation pathways in prokaryotes